Membrane Lipid Metabolism in an organism or community that the file does not name
Subsystem of jmc_EC_iJO_KO (jeremymchacon/comets_protocols), a genome-scale metabolic model of an organism or community that the file does not name. It holds 41 reactions.
The model file names no subsystems; reactions are grouped by the subsystem or pathway that their identifiers have in BiGG, VMH, KEGG or MetaCyc, so a group may be only a fragment of its pathway.

reaction | equation | compartment | EC | gene rule | PMID
3-hydroxyacyl-CoA dehydrogenase (3-oxooctadecanoyl-CoA), peroxisomal | 3oodcoa + H+ + Nicotinamide adenine dinucleotide - reduced <=> (S)-3-Hydroxyoctadecanoyl-CoA + Nicotinamide adenine dinucleotide | cytosol | 1.1.1.35 | - | -
3-hydroxyacyl-CoA dehydratase (3-hydroxyoctadecanoyl-CoA) | (S)-3-Hydroxyoctadecanoyl-CoA <=> Trans-Octadec-2-enoyl-CoA + H2O | cytosol | 4.2.1.134, 4.2.1.17 | - | -
Acyl-CoA dehydrogenase (octadecanoyl-CoA) | Flavin adenine dinucleotide oxidized + Stearoyl-CoA (n-C18:0CoA) <=> Flavin adenine dinucleotide reduced + Trans-Octadec-2-enoyl-CoA | cytosol | - | - | -
3-cis-2-trans-enoyl-CoA isomerase | Octadecenoyl-CoA (n-C18:1CoA) <=> Trans-Octadec-2-enoyl-CoA | cytosol | 5.3.3.8 | - | -
Acetyl-CoA acyltransferase (hexadecanoyl-CoA), (r) | 3oodcoa + Coenzyme A <=> Palmitoyl-CoA (n-C16:0CoA) + Acetyl-CoA | cytosol | - | - | -
Acetyl-CoA C-acyltransferase (octanoyl-CoA) (r) | Octanoyl-CoA (n-C8:0CoA) + Acetyl-CoA <=> 3-Oxodecanoyl-CoA + Coenzyme A | cytosol | 2.3.1.16, 2.3.1.9 | - | -
3-hydroxyacyl-CoA dehydrogenase (3-oxodecanoyl-CoA) | 3-Oxodecanoyl-CoA + H+ + Nicotinamide adenine dinucleotide - reduced <=> (S)-3-Hydroxydecanoyl-CoA + Nicotinamide adenine dinucleotide | cytosol | 1.1.1.211, 1.1.1.35 | - | -
3-hydroxyacyl-CoA dehydratase (3-hydroxydecanoyl-CoA) | (S)-3-Hydroxydecanoyl-CoA <=> Trans-Dec-2-enoyl-CoA + H2O | cytosol | 4.2.1.17, 4.2.1.74 | - | -
Acyl-CoA dehydrogenase (decanoyl-CoA) | Decanoyl-CoA (n-C10:0CoA) + Flavin adenine dinucleotide oxidized <=> Trans-Dec-2-enoyl-CoA + Flavin adenine dinucleotide reduced | cytosol | 1.3.99.3 | - | -
Acetyl-CoA C-acyltransferase (decanoyl-CoA) (r) | Decanoyl-CoA (n-C10:0CoA) + Acetyl-CoA <=> 3-Oxododecanoyl-CoA + Coenzyme A | cytosol | 2.3.1.9 | - | -
3-hydroxyacyl-CoA dehydrogenase (3-oxododecanoyl-CoA) | 3-Oxododecanoyl-CoA + H+ + Nicotinamide adenine dinucleotide - reduced <=> (S)-3-Hydroxydodecanoyl-CoA + Nicotinamide adenine dinucleotide | cytosol | 1.1.1.211, 1.1.1.35 | - | -
3-hydroxyacyl-CoA dehydratase (3-hydroxydodecanoyl-CoA) | (S)-3-Hydroxydodecanoyl-CoA <=> Trans-Dodec-2-enoyl-CoA + H2O | cytosol | 4.2.1.17, 4.2.1.74 | - | -
Acyl-CoA dehydrogenase (dodecanoyl-CoA) | Dodecanoyl-CoA (n-C12:0CoA) + Flavin adenine dinucleotide oxidized <=> Trans-Dodec-2-enoyl-CoA + Flavin adenine dinucleotide reduced | cytosol | 1.3.3.6, 1.3.8.7, 1.3.8.8 | - | -
Acetyl-CoA C-acyltransferase (butanoyl-CoA) (r) | Butanoyl-CoA + Acetyl-CoA <=> 3-Oxohexanoyl-CoA + Coenzyme A | cytosol | 2.3.1.16, 2.3.1.9 | - | -
3-hydroxyacyl-CoA dehydrogenase (3-oxohexanoyl-CoA) | 3-Oxohexanoyl-CoA + H+ + Nicotinamide adenine dinucleotide - reduced <=> (S)-3-Hydroxyhexanoyl-CoA + Nicotinamide adenine dinucleotide | cytosol | 1.1.1.211, 1.1.1.35 | - | -
3-hydroxyacyl-CoA dehydratase (3-hydroxyhexanoyl-CoA) | (S)-3-Hydroxyhexanoyl-CoA <=> Trans-Hex-2-enoyl-CoA + H2O | cytosol | 4.2.1.17, 4.2.1.74 | - | -
Acyl-CoA dehydrogenase (hexanoyl-CoA) | Flavin adenine dinucleotide oxidized + Hexanoyl-CoA (n-C6:0CoA) <=> Flavin adenine dinucleotide reduced + Trans-Hex-2-enoyl-CoA | cytosol | 1.3.99.3 | - | -
Acetyl-CoA C-acyltransferase (tetradecanoyl-CoA) (r) | Tetradecanoyl-CoA (n-C14:0CoA) + Acetyl-CoA <=> 3-Oxohexadecanoyl-CoA + Coenzyme A | cytosol | 2.3.1.155, 2.3.1.16, 2.3.1.9 | - | -
3-hydroxyacyl-CoA dehydrogenase (3-oxohexadecanoyl-CoA) | 3-Oxohexadecanoyl-CoA + H+ + Nicotinamide adenine dinucleotide - reduced <=> (S)-3-Hydroxyhexadecanoyl-CoA + Nicotinamide adenine dinucleotide | cytosol | 1.1.1.211, 1.1.1.35 | - | -
3-hydroxyacyl-CoA dehydratase (3-hydroxyhexadecanoyl-CoA) | (S)-3-Hydroxyhexadecanoyl-CoA <=> Trans-Hexadec-2-enoyl-CoA + H2O | cytosol | 4.2.1.17, 4.2.1.74 | - | -
Acyl-CoA dehydrogenase (hexadecanoyl-CoA) | Flavin adenine dinucleotide oxidized + Palmitoyl-CoA (n-C16:0CoA) <=> Flavin adenine dinucleotide reduced + Trans-Hexadec-2-enoyl-CoA | cytosol | 1.3.3.6, 1.3.8.7, 1.3.8.8 | - | -
3-cis-2-trans-enoyl-CoA isomerase | Hexadecenoyl-CoA (n-C16:1CoA) <=> Trans-Hexadec-2-enoyl-CoA | cytosol | 5.3.3.8 | - | -
Acetyl-CoA C-acyltransferase (hexanoyl-CoA) (r) | Hexanoyl-CoA (n-C6:0CoA) + Acetyl-CoA <=> 3-Oxooctanoyl-CoA + Coenzyme A | cytosol | 2.3.1.9 | - | -
3-hydroxyacyl-CoA dehydrogenase (3-oxooctanoyl-CoA) | 3-Oxooctanoyl-CoA + H+ + Nicotinamide adenine dinucleotide - reduced <=> (S)-3-Hydroxyoctanoyl-CoA + Nicotinamide adenine dinucleotide | cytosol | 1.1.1.211, 1.1.1.35 | - | -
3-hydroxyacyl-CoA dehydratase (3-hydroxyoctanoyl-CoA) | (S)-3-Hydroxyoctanoyl-CoA <=> Trans-Oct-2-enoyl-CoA + H2O | cytosol | 4.2.1.17, 4.2.1.74 | - | -
Acyl-CoA dehydrogenase (octanoyl-CoA) | Flavin adenine dinucleotide oxidized + Octanoyl-CoA (n-C8:0CoA) <=> Flavin adenine dinucleotide reduced + Trans-Oct-2-enoyl-CoA | cytosol | 1.3.3.6, 1.3.8.7, 1.3.8.8 | - | -
Acetyl-CoA C-acyltransferase (dodecanoyl-CoA) (r) | Dodecanoyl-CoA (n-C12:0CoA) + Acetyl-CoA <=> 3-Oxotetradecanoyl-CoA + Coenzyme A | cytosol | 2.3.1.16, 2.3.1.9 | - | -
3-hydroxyacyl-CoA dehydrogenase (3-oxotetradecanoyl-CoA) | 3-Oxotetradecanoyl-CoA + H+ + Nicotinamide adenine dinucleotide - reduced <=> (S)-3-Hydroxytetradecanoyl-CoA + Nicotinamide adenine dinucleotide | cytosol | 1.1.1.211, 1.1.1.35 | - | -
3-hydroxyacyl-CoA dehydratase (3-hydroxytetradecanoyl-CoA) | (S)-3-Hydroxytetradecanoyl-CoA <=> Trans-Tetradec-2-enoyl-CoA + H2O | cytosol | 4.2.1.17, 4.2.1.74 | - | -
Acyl-CoA dehydrogenase (tetradecanoyl-CoA) | Flavin adenine dinucleotide oxidized + Tetradecanoyl-CoA (n-C14:0CoA) <=> Flavin adenine dinucleotide reduced + Trans-Tetradec-2-enoyl-CoA | cytosol | 1.3.3.6, 1.3.8.7, 1.3.8.8 | - | -
3-cis-2-trans-enoyl-CoA isomerase | Tetradecenoyl-CoA (n-C14:1CoA) <=> Trans-Tetradec-2-enoyl-CoA | cytosol | 5.3.3.8 | - | -
Acetyl-CoA ACP transacylase | ACP + Acetyl-CoA <=> Acetyl-ACP + Coenzyme A | cytosol | 2.3.1.-, 2.3.1.179, 2.3.1.180 | - | -
Beta-ketoacyl-ACP synthase | Acetyl-ACP + H+ + Malonyl-[acyl-carrier protein] => ACP + Acetoacetyl-ACP + CO2 | cytosol | 2.3.1.-, 2.3.1.179, 2.3.1.180 | - | -
Malonyl-CoA-ACP transacylase | ACP + Malonyl CoA C24H33N7O19P3S <=> Coenzyme A + Malonyl-[acyl-carrier protein] | cytosol | 2.3.1.-, 2.3.1.0, 2.3.1.39 | - | -
Malonyl-ACP decarboxylase | H+ + Malonyl-[acyl-carrier protein] => Acetyl-ACP + CO2 | cytosol | 2.3.1, 4.1.1.87 | - | -
Beta-ketoacyl-ACP synthase (2) | Acetyl-CoA + H+ + Malonyl-[acyl-carrier protein] => Acetoacetyl-ACP + CO2 + Coenzyme A | cytosol | 2.3.1.180 | - | -
Acetyl-CoA C-acetyltransferase | 2 Acetyl-CoA <=> Acetoacetyl-CoA + Coenzyme A | cytosol | 2.3.1.9 | - | -
3-hydroxyacyl-CoA dehydrogenase (acetoacetyl-CoA) | Acetoacetyl-CoA + H+ + Nicotinamide adenine dinucleotide - reduced <=> (S)-3-Hydroxybutanoyl-CoA + Nicotinamide adenine dinucleotide | cytosol | 1.1.1.35 | - | -
3-hydroxyacyl-CoA dehydratase (3-hydroxybutanoyl-CoA) | (S)-3-Hydroxybutanoyl-CoA <=> Crotonoyl-CoA + H2O | cytosol | 4.2.1.150, 4.2.1.17, 4.2.1.55 | - | -
Acyl-CoA dehydrogenase (butanoyl-CoA) | Butanoyl-CoA + Flavin adenine dinucleotide oxidized <=> Crotonoyl-CoA + Flavin adenine dinucleotide reduced | cytosol | 1.3.3.6, 1.3.8.1, 1.3.8.7 | - | -
Acetyl-CoA carboxylase | Acetyl-CoA + ATP C10H12N5O13P3 + Bicarbonate => ADP C10H12N5O10P2 + H+ + Malonyl CoA C24H33N7O19P3S + Phosphate | cytosol | 6.4.1.2 | - | -